O-Antigen nucleotide sugar biosynthesis - Cellulophaga lytica DSM 7489
KEGG pathway cly00541
Organism: Cellulophaga lytica DSM 7489 (Prokaryotes > Bacteria > Bacteroidota > Cellulophaga)
The steps and any description are KEGG's general ones. This genome's genes are matched to them by orthology.
Class: Metabolism > Glycan biosynthesis and metabolism

## CMP-KDO biosynthesis, ribulose-5P => CMP-KDO (module M00063, complete in this genome)
Step 1: D-Ribulose 5-phosphate <=> D-Arabinose 5-phosphate. D-Arabinose 5-phosphate <=> D-Ribulose 5-phosphate (R01530, EC 5.3.1.13). Catalysed by arabinose-5-phosphate isomerase: Celly_0031.
Step 2: D-Arabinose 5-phosphate => 3-Deoxy-D-manno-octulosonate 8-phosphate. 3-Deoxy-D-manno-octulosonate 8-phosphate + Orthophosphate <=> Phosphoenolpyruvate + D-Arabinose 5-phosphate + H2O (R03254, EC 2.5.1.55). Catalysed by 2-dehydro-3-deoxyphosphooctonate aldolase (KDO 8-P synthase): Celly_2269.
Step 3: 3-Deoxy-D-manno-octulosonate 8-phosphate => 3-Deoxy-D-manno-octulosonate. 3-Deoxy-D-manno-octulosonate 8-phosphate + H2O <=> 3-Deoxy-D-manno-octulosonate + Orthophosphate (R03350, EC 3.1.3.45). Catalysed by 3-deoxy-D-manno-octulosonate 8-phosphate phosphatase (KDO 8-P phosphatase): Celly_3151.
Step 4: 3-Deoxy-D-manno-octulosonate => CMP-3-deoxy-D-manno-octulosonate. CTP + 3-Deoxy-D-manno-octulosonate <=> Diphosphate + CMP-3-deoxy-D-manno-octulosonate (R03351, EC 2.7.7.38). Catalysed by 3-deoxy-manno-octulosonate cytidylyltransferase (CMP-KDO synthetase): Celly_2578.

## dTDP-L-Rha biosynthesis, Glc-1P => dTDP-L-Rha (module M00793, complete in this genome)
Step 1: D-Glucose 1-phosphate => dTDP-glucose. dTTP + D-Glucose 1-phosphate <=> Diphosphate + dTDP-glucose (R02328, EC 2.7.7.24). Catalysed by glucose-1-phosphate thymidylyltransferase: Celly_1351, Celly_1397.
Step 2: dTDP-glucose => dTDP-4-oxo-6-deoxy-D-glucose. dTDP-glucose <=> dTDP-4-oxo-6-deoxy-D-glucose + H2O (R06513, EC 4.2.1.46). Catalysed by dTDP-glucose 4,6-dehydratase: Celly_1350, Celly_1363.
Step 3: dTDP-4-oxo-6-deoxy-D-glucose <=> dTDP-4-dehydro-beta-L-rhamnose (R06514, EC 5.1.3.13). Catalysed by dTDP-4-dehydrorhamnose 3,5-epimerase: Celly_1352.
Step 4: dTDP-4-dehydro-beta-L-rhamnose => dTDP-L-rhamnose. dTDP-L-rhamnose + NADP+ <=> dTDP-4-dehydro-beta-L-rhamnose + NADPH + H+ (R02777, EC 1.1.1.133). Catalysed by dTDP-4-dehydrorhamnose reductase: Celly_1353.

## UDP-L-FucNAc biosynthesis, UDP-GlcNAc => UDP-L-FucNAc (module M00923, complete in this genome)
Step 1: UDP-N-acetyl-alpha-D-glucosamine => UDP-2-acetamido-2,6-dideoxy-beta-L-arabino-hexos-4-ulose. UDP-N-acetyl-alpha-D-glucosamine <=> UDP-2-acetamido-2,6-dideoxy-beta-L-arabino-hexos-4-ulose + H2O (R09697, EC 4.2.1.115). Catalysed by UDP-N-acetylglucosamine 4,6-dehydratase: Celly_2633.
Step 2: UDP-2-acetamido-2,6-dideoxy-beta-L-arabino-hexos-4-ulose <=> UDP-2-acetamido-2,6-dideoxy-beta-L-lyxo-4-hexulose (R12553, EC 1.1.1.367). Catalysed by UDP-2-acetamido-2,6-beta-L-arabino-hexul-4-ose reductase: Celly_2635.
Step 3: UDP-2-acetamido-2,6-dideoxy-beta-L-lyxo-4-hexulose => UDP-2-acetamido-2,6-dideoxy-beta-L-talose. UDP-2-acetamido-2,6-dideoxy-beta-L-lyxo-4-hexulose + NADPH + H+ <=> UDP-2-acetamido-2,6-dideoxy-beta-L-talose + NADP+ (R12552, EC 1.1.1.367). Catalysed by UDP-2-acetamido-2,6-beta-L-arabino-hexul-4-ose reductase: Celly_2635.
Step 4: UDP-2-acetamido-2,6-dideoxy-beta-L-talose <=> UDP-N-acetyl-beta-L-fucosamine (R10676, EC 5.1.3.28). Catalysed by UDP-N-acetyl-L-fucosamine synthase: Celly_2636.

## UDP-GalNAcA biosynthesis, UDP-GlcNAc => UDP-GalNAcA (module M01036, complete in this genome)
Step 1: UDP-N-acetyl-alpha-D-glucosamine => UDP-N-acetyl-2-amino-2-deoxy-D-glucuronate. UDP-N-acetyl-alpha-D-glucosamine + 2 NAD+ + H2O <=> UDP-N-acetyl-2-amino-2-deoxy-D-glucuronate + 2 NADH + 2 H+ (R00421, EC 1.1.1.136). Catalysed by UDP-N-acetyl-D-glucosamine/UDP-N-acetyl-D-galactosamine dehydrogenase: Celly_2638.
Step 2: UDP-N-acetyl-2-amino-2-deoxy-D-glucuronate <=> UDP-N-acetyl-D-galactosaminuronic acid (R08706, EC 5.1.3.45). Catalysed by UDP-N-acetylglucosamine/UDP-N-acetyl-alpha-D-glucosaminouronate 4-epimerase: Celly_2640.
Step 3: From the substrate of step 1: UDP-N-acetyl-alpha-D-glucosamine <=> UDP-N-acetyl-D-galactosamine (R00418, EC 5.1.3.7). Catalysed by UDP-N-acetylglucosamine/UDP-N-acetyl-alpha-D-glucosaminouronate 4-epimerase: Celly_2640.
Step 4: UDP-N-acetyl-D-galactosamine => UDP-N-acetyl-D-galactosaminuronic acid. UDP-N-acetyl-D-galactosamine + 2 NAD+ + H2O <=> UDP-N-acetyl-D-galactosaminuronic acid + 2 NADH + 2 H+ (R06894, EC 1.1.1.-). Catalysed by UDP-N-acetyl-D-glucosamine/UDP-N-acetyl-D-galactosamine dehydrogenase: Celly_2638.

## GDP-L-Fuc biosynthesis, GDP-Man => GDP-L-Fuc (module M01016, complete in this genome)
Step 1: GDP-mannose => GDP-4-dehydro-6-deoxy-D-mannose. GDP-mannose <=> GDP-4-dehydro-6-deoxy-D-mannose + H2O (R00888, EC 4.2.1.47). Catalysed by GDPmannose 4,6-dehydratase: Celly_2619.
Step 2: GDP-4-dehydro-6-deoxy-D-mannose => GDP-L-fucose. GDP-L-fucose + NADP+ <=> GDP-4-dehydro-6-deoxy-D-mannose + NADPH + H+ (R05692, EC 1.1.1.271). Catalysed by GDP-L-fucose synthase: Celly_2620.

## UDP-ManNAcA biosynthesis, UDP-GlcNAc => UDP-ManNAcA (module M01014, complete in this genome)
Step 1: UDP-N-acetyl-alpha-D-glucosamine <=> UDP-N-acetyl-D-mannosamine (R00420, EC 5.1.3.14). Catalysed by UDP-N-acetylglucosamine 2-epimerase (non-hydrolysing): Celly_1355, Celly_2629.
Step 2: UDP-N-acetyl-D-mannosamine => UDP-N-acetyl-D-mannosaminouronate. UDP-N-acetyl-D-mannosamine + 2 NAD+ + H2O <=> UDP-N-acetyl-D-mannosaminouronate + 2 NADH + 2 H+ (R03317, EC 1.1.1.336). Catalysed by UDP-N-acetyl-D-mannosaminuronic acid dehydrogenase: Celly_1356, Celly_2630.

## Further reactions
  UDP-glucose => UDP-glucuronate. UDP-glucose + H2O + 2 NAD+ <=> UDP-glucuronate + 2 NADH + 2 H+ (R00286, EC 1.1.1.22). Catalysed by UDPglucose 6-dehydrogenase: Celly_1354, Celly_2639.
  UDP-2-acetamido-2-deoxy-alpha-D-ribo-hex-3-uluronate => UDP-2-acetamido-3-amino-2,3-dideoxy-alpha-D-glucuronate. UDP-2-acetamido-2-deoxy-alpha-D-ribo-hex-3-uluronate + L-Glutamate <=> UDP-2-acetamido-3-amino-2,3-dideoxy-alpha-D-glucuronate + 2-Oxoglutarate (R10141, EC 2.6.1.98). Catalysed by UDP-2-acetamido-2-deoxy-ribo-hexuluronate aminotransferase: Celly_1620.
  D-Mannose 1-phosphate <=> GDP-mannose. GTP + D-Mannose 1-phosphate <=> Diphosphate + GDP-mannose (R00885, EC 2.7.7.13). Catalysed by mannose-1-phosphate guanylyltransferase: Celly_2076.

## Modules complete in this genome
  CMP-KDO biosynthesis, ribulose-5P => CMP-KDO (M00063)
  dTDP-L-Rha biosynthesis, Glc-1P => dTDP-L-Rha (M00793)
  UDP-L-FucNAc biosynthesis, UDP-GlcNAc => UDP-L-FucNAc (M00923)
  GDP-L-Fuc biosynthesis, GDP-Man => GDP-L-Fuc (M01016)
  UDP-GalNAcA biosynthesis, UDP-GlcNAc => UDP-GalNAcA (M01036)
  UDP-ManNAcA biosynthesis, UDP-GlcNAc => UDP-ManNAcA (M01014)
